One subsystem of G177_carveme (liaochen1988/Deep_learning_metabolomics_Sergei), a genome-scale metabolic model of an organism or community that the file does not name: 13 reactions and 13 genes.
The model file names no subsystems; reactions are grouped by the subsystem or pathway that their identifiers have in BiGG, VMH, KEGG or MetaCyc, so a group may be only a fragment of its pathway.

1. Enolase, EC 4.2.1.11
   D-Glycerate 2-phosphate ⇌ H2O + Phosphoenolpyruvate  (cytosol)
   Genes: PFFPKHCH_00990

2. Hexokinase (D-glucose:ATP), EC 2.7.1.1, 2.7.1.2
   ATP + D-Glucose → ADP + D-Glucose 6-phosphate + H+  (cytosol)
   Genes: PFFPKHCH_00610

3. L-lactate dehydrogenase, EC 1.1.1.27
   L-Lactate + NAD+ ⇌ H+ + NADH + Pyruvate  (cytosol)
   Genes: PFFPKHCH_01211

4. Phosphoenolpyruvate carboxykinase (GTP), EC 4.1.1.32
   GTP + Oxaloacetate → CO2 + GDP + Phosphoenolpyruvate  (cytosol)
   Genes: PFFPKHCH_00304

5. Phosphoglycerate mutase, EC 5.4.2.1, 5.4.2.11, 5.4.2.12
   D-Glycerate 2-phosphate ⇌ 3-Phospho-D-glycerate  (cytosol)
   Genes: PFFPKHCH_00213 or PFFPKHCH_01232

6. Phosphoglycerate kinase, EC 2.7.2.3
   3-Phospho-D-glycerate + ATP ⇌ 3-Phospho-D-glyceroyl phosphate + ADP  (cytosol)
   Genes: PFFPKHCH_00080

7. Glyceraldehyde-3-phosphate dehydrogenase, EC 1.2.1.12, 1.2.1.59
   Glyceraldehyde 3-phosphate + NAD+ + Phosphate ⇌ 3-Phospho-D-glyceroyl phosphate + H+ + NADH  (cytosol)
   Genes: PFFPKHCH_00081

8. Triose-phosphate isomerase, EC 5.3.1.1
   Dihydroxyacetone phosphate ⇌ Glyceraldehyde 3-phosphate  (cytosol)
   Genes: PFFPKHCH_00080

9. Fructose 6-phosphate aldolase, EC 4.1.2
   D-Fructose 6-phosphate ⇌ Dihydroxyacetone + Glyceraldehyde 3-phosphate  (cytosol)

10. Fructose-bisphosphatase, EC 3.1.3.11
   D-Fructose 1,6-bisphosphate + H2O → D-Fructose 6-phosphate + Phosphate  (cytosol)
   Genes: PFFPKHCH_00118

11. Phosphofructokinase, EC 2.7.1.11
   ATP + D-Fructose 6-phosphate → ADP + D-Fructose 1,6-bisphosphate + H+  (cytosol)
   Genes: PFFPKHCH_01187 or PFFPKHCH_01285

12. 1,4-alpha-glucan branching enzyme (glycogen -> bglycogen), EC 2.4.1.18
   Glycogen C6H10O5 → Branching glycogen  (cytosol)
   Genes: PFFPKHCH_01739

13. Glycogen debranching enzyme (bglycogen -> glycogen), EC 2.4.1.18
   Branching glycogen → Glycogen C6H10O5  (cytosol)
   Genes: PFFPKHCH_00006

Genes: PFFPKHCH_00990, PFFPKHCH_00118, PFFPKHCH_00081, PFFPKHCH_01739, PFFPKHCH_00006, PFFPKHCH_00610, PFFPKHCH_01211, PFFPKHCH_00304, PFFPKHCH_01187, PFFPKHCH_01285, PFFPKHCH_00080, PFFPKHCH_00213, PFFPKHCH_01232

Subsystem: Glycolysis / Gluconeogenesis